Cell Envelope Biosynthesis in an organism or community that the file does not name
Subsystem of MYb174 (Mvgnu/glyclact), a genome-scale metabolic model of an organism or community that the file does not name. It holds 51 reactions and 36 genes.
The model file names no subsystems; reactions are grouped by the subsystem or pathway that their identifiers have in BiGG, VMH, KEGG or MetaCyc, so a group may be only a fragment of its pathway.

1. 3-hydroxyacyl-[acyl-carrier-protein] dehydratase (n-C8:0), EC 2.3.1.-, 2.3.1.85, 2.3.1.86, 4.2.1.58, 4.2.1.59, 4.2.1.61
   (R)-3-Hydroxyoctanoyl-[acyl-carrier protein] => H2O + Trans-Oct-2-enoyl-[acyl-carrier protein]  (cytosol)
   Genes: ELFHFFJB_01142 or ELFHFFJB_03089 or ELFHFFJB_03761

2. Enoyl-[acyl-carrier-protein] reductase (NADH) (n-C8:0), EC 2.3.1.-
   H+ + NADH + Trans-Oct-2-enoyl-[acyl-carrier protein] => NAD+ + Octanoyl-ACP (n-C8:0ACP)  (cytosol)
   Genes: ELFHFFJB_01868

3. Fatty-acyl-ACP hydrolase, EC 3.1.2.21
   H2O + Octanoyl-ACP (n-C8:0ACP) => Acyl carrier protein + H+ + Octanoate (n-C8:0)  (cytosol)
   Genes: ELFHFFJB_03469

4. Acyl-[acyl-carrier-protein] synthetase  (n-C14:1), EC 6.2.1.20
   Acyl carrier protein + ATP + Tetradecenoate (n-C14:1) => AMP + Diphosphate + Cis-tetradec-7-enoyl-[acyl-carrier protein] (n-C14:1)  (cytosol)
   Genes: (ELFHFFJB_02070 and ELFHFFJB_02546) or (ELFHFFJB_02070 and ELFHFFJB_03088)

5. Fatty-acyl-ACP hydrolase, EC 3.1.2.14
   H2O + Cis-tetradec-7-enoyl-[acyl-carrier protein] (n-C14:1) => Acyl carrier protein + H+ + Tetradecenoate (n-C14:1)  (cytosol)
   Genes: ELFHFFJB_03469

6. Acyl-[acyl-carrier-protein] synthetase  (n-C16:1)
   Acyl carrier protein + ATP + Hexadecenoate (n-C16:1) => AMP + Cis-hexadec-9-enoyl-[acyl-carrier protein] (n-C16:1) + Diphosphate  (cytosol)
   Genes: (ELFHFFJB_02070 and ELFHFFJB_02546) or (ELFHFFJB_02070 and ELFHFFJB_03088)

7. Fatty-acyl-ACP hydrolase, EC 3.1.2.14
   H2O + Cis-hexadec-9-enoyl-[acyl-carrier protein] (n-C16:1) => Acyl carrier protein + H+ + Hexadecenoate (n-C16:1)  (cytosol)
   Genes: ELFHFFJB_03469

8. Acyl-[acyl-carrier-protein] synthetase  (n-C12:0), EC 6.2.1.
   Acyl carrier protein + ATP + Dodecanoate (n-C12:0) => AMP + Dodecanoyl-ACP (n-C12:0ACP) + Diphosphate  (cytosol)
   Genes: (ELFHFFJB_02070 and ELFHFFJB_02546) or (ELFHFFJB_02070 and ELFHFFJB_03088)

9. Fatty-acyl-ACP hydrolase, EC 3.1.2.21
   Dodecanoyl-ACP (n-C12:0ACP) + H2O => Acyl carrier protein + Dodecanoate (n-C12:0) + H+  (cytosol)
   Genes: ELFHFFJB_03469

10. Acyl-[acyl-carrier-protein] synthetase  (n-C8:0), EC 6.2.1.
   Acyl carrier protein + ATP + Octanoate (n-C8:0) => AMP + Octanoyl-ACP (n-C8:0ACP) + Diphosphate  (cytosol)
   Genes: (ELFHFFJB_02070 and ELFHFFJB_02546) or (ELFHFFJB_02070 and ELFHFFJB_03088)

11. Enoyl-[acyl-carrier-protein] reductase (NADPH) (n-C8:0), EC 2.3.1.86
   H+ + NADPH + Trans-Oct-2-enoyl-[acyl-carrier protein] => NADP+ + Octanoyl-ACP (n-C8:0ACP)  (cytosol)
   Genes: ELFHFFJB_01868

12. D-alanine-D-alanine ligase (reversible), EC 6.3.2.4
   2 D-Alanine + ATP <=> ADP + D-Alanyl-D-alanine + H+ + Phosphate  (cytosol)
   Genes: ELFHFFJB_01234 or ELFHFFJB_01235 or ELFHFFJB_03443

13. UDP-N-acetylmuramoyl-L-alanyl-D-glutamyl-meso-2,6-diaminopimeloyl-D-alanyl-D-alanine synthetase, EC 6.3.2.10
   D-Alanyl-D-alanine + ATP + UDP-N-acetylmuramoyl-L-alanyl-D-gamma-glutamyl-meso-2,6-diaminopimelate => ADP + H+ + Phosphate + UDP-N-acetylmuramoyl-L-alanyl-D-glutamyl-meso-2,6-diaminopimeloyl-D-alanyl-D-alanine  (cytosol)
   Genes: ELFHFFJB_01241

14. Phospho-N-acetylmuramoyl-pentapeptide-transferase (meso-2,6-diaminopimelate), EC 2.7.8.13
   Undecaprenyl phosphate + UDP-N-acetylmuramoyl-L-alanyl-D-glutamyl-meso-2,6-diaminopimeloyl-D-alanyl-D-alanine => Undecaprenyl-diphospho-N-acetylmuramoyl-L-alanyl-D-glutamyl-meso-2,6-diaminopimeloyl-D-alanyl-D-alanine + UMP  (cytosol)
   Genes: ELFHFFJB_01240

15. UDP-N-acetylglucosamine-N-acetylmuramyl-(pentapeptide)pyrophosphoryl-undecaprenol N-acetylglucosamine transferase, EC 2.4.1.227
   UDP-N-acetyl-D-glucosamine + Undecaprenyl-diphospho-N-acetylmuramoyl-L-alanyl-D-glutamyl-meso-2,6-diaminopimeloyl-D-alanyl-D-alanine => H+ + Undecaprenyl-diphospho-N-acetylmuramoyl-(N-acetylglucosamine)-L-ala-D-glu-meso-2,6-diaminopimeloyl-D-ala-D-ala + UDP  (cytosol)
   Genes: ELFHFFJB_01237

16. Fatty-acid-CoA ligase (decanoate transport via vectoral Co-A coupling)
   ATP [cytosol] + CoA [cytosol] + Decanoate (n-C10:0) [periplasm] + H+ [periplasm] => AMP [cytosol] + Decanoyl-CoA (n-C10:0CoA) [cytosol] + H+ [cytosol] + Diphosphate [cytosol]
   Genes: ELFHFFJB_00688

17. Fatty-acid-CoA thioesterase (decanoate), EC 3.1.2.2
   Decanoyl-CoA (n-C10:0CoA) + H2O => CoA + Decanoate (n-C10:0) + H+  (cytosol)
   Genes: ELFHFFJB_03523

18. Fatty-acid-CoA ligase (dodecanoate transport via vectoral Co-A coupling)
   ATP [cytosol] + CoA [cytosol] + Dodecanoate (n-C12:0) [periplasm] + H+ [periplasm] => AMP [cytosol] + Dodecanoyl-CoA (n-C12:0CoA) [cytosol] + H+ [cytosol] + Diphosphate [cytosol]
   Genes: ELFHFFJB_00688

19. Fatty-acid-CoA thioesterase (dodecanoate), EC 3.1.2.2
   Dodecanoyl-CoA (n-C12:0CoA) + H2O => CoA + Dodecanoate (n-C12:0) + H+  (cytosol)
   Genes: ELFHFFJB_03523

20. Fatty-acid-CoA ligase (tetradecanoate transport via vectoral Co-A coupling)
   ATP [cytosol] + CoA [cytosol] + H+ [periplasm] + Tetradecanoate (n-C14:0) [periplasm] => AMP [cytosol] + H+ [cytosol] + Diphosphate [cytosol] + Tetradecanoyl-CoA (n-C14:0CoA) [cytosol]
   Genes: ELFHFFJB_00688

21. Fatty-acid-CoA thioesterase (tetradecanoate), EC 3.1.2.2
   H2O + Tetradecanoyl-CoA (n-C14:0CoA) => CoA + H+ + Tetradecanoate (n-C14:0)  (cytosol)
   Genes: ELFHFFJB_01909 or ELFHFFJB_03523

22. Fatty-acid-CoA ligase (tetradecenoate transport via vectoral Co-A coupling)
   ATP [cytosol] + CoA [cytosol] + H+ [periplasm] + Tetradecenoate (n-C14:1) [periplasm] => AMP [cytosol] + H+ [cytosol] + Diphosphate [cytosol] + Tetradecenoyl-CoA (n-C14:1CoA) [cytosol]
   Genes: ELFHFFJB_00688

23. Fatty-acid-CoA thioesterase (tetradecenoate)
   H2O + Tetradecenoyl-CoA (n-C14:1CoA) => CoA + H+ + Tetradecenoate (n-C14:1)  (cytosol)
   Genes: ELFHFFJB_03523

24. Fatty-acid-CoA ligase (hexadecanoate transport via vectoral Co-A coupling)
   ATP [cytosol] + CoA [cytosol] + H+ [periplasm] + Hexadecanoate (n-C16:0) [periplasm] => AMP [cytosol] + H+ [cytosol] + Palmitoyl-CoA (n-C16:0CoA) [cytosol] + Diphosphate [cytosol]
   Genes: ELFHFFJB_00688

25. Fatty-acid-CoA thioesterase (hexadecanoate), EC 3.1.2.2, 3.1.2.22
   H2O + Palmitoyl-CoA (n-C16:0CoA) => CoA + H+ + Hexadecanoate (n-C16:0)  (cytosol)
   Genes: ELFHFFJB_01909 or ELFHFFJB_03523

26. Fatty-acid-CoA ligase (hexadecenoate transport via vectoral Co-A coupling)
   ATP [cytosol] + CoA [cytosol] + H+ [periplasm] + Hexadecenoate (n-C16:1) [periplasm] => AMP [cytosol] + H+ [cytosol] + Hexadecenoyl-CoA (n-C16:1CoA) [cytosol] + Diphosphate [cytosol]
   Genes: ELFHFFJB_00688

27. Fatty-acid-CoA thioesterase (hexadecenoate)
   H2O + Hexadecenoyl-CoA (n-C16:1CoA) => CoA + H+ + Hexadecenoate (n-C16:1)  (cytosol)
   Genes: ELFHFFJB_01909 or ELFHFFJB_03523

28. Fatty-acid-CoA ligase (octadecanoate transport via vectoral Co-A coupling)
   ATP [cytosol] + CoA [cytosol] + H+ [periplasm] + Octadecanoate (n-C18:0) [periplasm] => AMP [cytosol] + H+ [cytosol] + Diphosphate [cytosol] + Stearoyl-CoA (n-C18:0CoA) [cytosol]
   Genes: ELFHFFJB_00688

29. Fatty-acid-CoA thioesterase (octadecanoate), EC 3.1.2.2
   H2O + Stearoyl-CoA (n-C18:0CoA) => CoA + H+ + Octadecanoate (n-C18:0)  (cytosol)
   Genes: ELFHFFJB_03523

30. Fatty-acid-CoA ligase (octadecenoate transport via vectoral Co-A coupling)
   ATP [cytosol] + CoA [cytosol] + H+ [periplasm] + Octadecenoate (n-C18:1) [periplasm] => AMP [cytosol] + H+ [cytosol] + Octadecenoyl-CoA (n-C18:1CoA) [cytosol] + Diphosphate [cytosol]
   Genes: ELFHFFJB_00688

31. Fatty-acid-CoA thioesterase (octadecenoate)
   H2O + Octadecenoyl-CoA (n-C18:1CoA) => CoA + H+ + Octadecenoate (n-C18:1)  (cytosol)
   Genes: ELFHFFJB_03523

32. Fatty-acid-CoA ligase (hexanoate transport via vectoral Co-A coupling)
   ATP [cytosol] + CoA [cytosol] + H+ [periplasm] + Hexanoate (n-C6:0) [periplasm] => AMP [cytosol] + H+ [cytosol] + Hexanoyl-CoA (n-C6:0CoA) [cytosol] + Diphosphate [cytosol]
   Genes: ELFHFFJB_00688

33. Fatty-acid-CoA thioesterase (hexanoate)
   H2O + Hexanoyl-CoA (n-C6:0CoA) => CoA + H+ + Hexanoate (n-C6:0)  (cytosol)
   Genes: ELFHFFJB_03523

34. Fatty-acid-CoA ligase (octanoate transport via vectoral Co-A coupling)
   ATP [cytosol] + CoA [cytosol] + H+ [periplasm] + Octanoate (n-C8:0) [periplasm] => AMP [cytosol] + H+ [cytosol] + Octanoyl-CoA (n-C8:0CoA) [cytosol] + Diphosphate [cytosol]
   Genes: ELFHFFJB_00688

35. Fatty-acid-CoA thioesterase (octanoate)
   H2O + Octanoyl-CoA (n-C8:0CoA) => CoA + H+ + Octanoate (n-C8:0)  (cytosol)
   Genes: ELFHFFJB_03523

36. Glucosamine-1-phosphate N-acetyltransferase, EC 2.3.1.157, 2.3.1.4
   Acetyl-CoA + D-Glucosamine 1-phosphate => N-Acetyl-D-glucosamine 1-phosphate + CoA + H+  (cytosol)
   Genes: ELFHFFJB_03337

37. UDP-N-acetylglucosamine diphosphorylase, EC 2.7.7.23
   N-Acetyl-D-glucosamine 1-phosphate + H+ + UTP => Diphosphate + UDP-N-acetyl-D-glucosamine  (cytosol)
   Genes: ELFHFFJB_03337

38. UDP-N-acetylglucosamine 1-carboxyvinyltransferase, EC 2.5.1.7
   Phosphoenolpyruvate + UDP-N-acetyl-D-glucosamine => Phosphate + UDP-N-acetyl-3-O-(1-carboxyvinyl)-D-glucosamine  (cytosol)
   Genes: ELFHFFJB_02207

39. UDP-N-acetylenolpyruvoylglucosamine reductase, EC 1.3.1.98
   H+ + NADPH + UDP-N-acetyl-3-O-(1-carboxyvinyl)-D-glucosamine => NADP+ + UDP-N-acetylmuramate  (cytosol)
   Genes: ELFHFFJB_04321

40. UDP-N-acetylmuramoyl-L-alanine synthetase, EC 6.3.2.8
   L-Alanine + ATP + UDP-N-acetylmuramate => ADP + H+ + Phosphate + UDP-N-acetylmuramoyl-L-alanine  (cytosol)
   Genes: ELFHFFJB_01236

41. UDP-N-acetylmuramoyl-L-alanyl-D-glutamate synthetase, EC 6.3.2.9
   ATP + D-Glutamate + UDP-N-acetylmuramoyl-L-alanine => ADP + H+ + Phosphate + UDP-N-acetylmuramoyl-L-alanyl-D-glutamate  (cytosol)
   Genes: ELFHFFJB_01239

42. UDP-N-acetylmuramoyl-L-alanyl-D-glutamyl-meso-2,6-diaminopimelate synthetase, EC 6.3.2.13
   Meso-2,6-Diaminoheptanedioate + ATP + UDP-N-acetylmuramoyl-L-alanyl-D-glutamate => ADP + H+ + Phosphate + UDP-N-acetylmuramoyl-L-alanyl-D-gamma-glutamyl-meso-2,6-diaminopimelate  (cytosol)
   Genes: ELFHFFJB_01242

43. UTP-glucose-1-phosphate uridylyltransferase (irreversible), EC 2.7.7.64, 2.7.7.9
   D-Glucose 1-phosphate + H+ + UTP => Diphosphate + UDPglucose  (cytosol)
   Genes: ELFHFFJB_00803 or (ELFHFFJB_00451 and ELFHFFJB_00803)

44. Glutamine-fructose-6-phosphate transaminase, EC 2.6.1.16
   D-Fructose 6-phosphate + L-Glutamine => D-Glucosamine 6-phosphate + L-Glutamate  (cytosol)
   Genes: ELFHFFJB_03336

45. Phosphoglucosamine mutase, EC 5.4.2.10
   D-Glucosamine 1-phosphate <=> D-Glucosamine 6-phosphate  (cytosol)
   Genes: ELFHFFJB_02221

46. Glutamate racemase, EC 5.1.1.3
   D-Glutamate <=> L-Glutamate  (cytosol)
   Genes: ELFHFFJB_04081

47. Myo-inositol 1-phosphatase, EC 3.1.3.25
   H2O + 1D-myo-Inositol 1-phosphate => Myo-Inositol + Phosphate  (cytosol)
   Genes: ELFHFFJB_00044

48. Undecaprenyl-diphosphatase
   H2O + Undecaprenyl diphosphate => H+ + Phosphate + Undecaprenyl phosphate  (cytosol)
   Genes: ELFHFFJB_01880 or ELFHFFJB_02377 or ELFHFFJB_02634 or ELFHFFJB_03119

49. GDP-mannose mannosyl hydrolase
   GDP-D-mannose + H2O => GDP + H+ + D-Mannose  (cytosol)
   Genes: ELFHFFJB_00441

50. GDP-mannose phyrophosphatase, EC 3.6.1.-, 3.6.1.21
   GDP-D-mannose + H2O => GMP + 2 H+ + D-Mannose 1-phosphate  (cytosol)
   Genes: ELFHFFJB_00132

51. Mannose-1-phosphate guanylyltransferase (GDP), EC 2.7.7.22
   GDP + H+ + D-Mannose 1-phosphate => GDP-D-mannose + Phosphate  (cytosol)
   Genes: ELFHFFJB_00443

Genes: ELFHFFJB_01142, ELFHFFJB_03089, ELFHFFJB_03761, ELFHFFJB_02070, ELFHFFJB_02546, ELFHFFJB_03088, ELFHFFJB_01234, ELFHFFJB_01235, ELFHFFJB_03443, ELFHFFJB_01868, ELFHFFJB_03469, ELFHFFJB_03523, ELFHFFJB_01909, ELFHFFJB_00688, ELFHFFJB_03337, ELFHFFJB_00803, ELFHFFJB_00451, ELFHFFJB_00441, ELFHFFJB_00132, ELFHFFJB_03336, ELFHFFJB_04081, ELFHFFJB_00443, ELFHFFJB_00044, ELFHFFJB_01240, ELFHFFJB_02221, ELFHFFJB_01242, ELFHFFJB_02207, ELFHFFJB_01237, ELFHFFJB_01239, ELFHFFJB_01236, ELFHFFJB_04321, ELFHFFJB_01880, ELFHFFJB_02377, ELFHFFJB_02634, ELFHFFJB_03119, ELFHFFJB_01241